AGORA2 Salmonella enterica subsp enterica serovar Bareilly str 06 0784: Reactions with no subsystem
Organism: Salmonella enterica subsp enterica serovar Bareilly str 06 0784
34 reactions and 23 genes.

1. ATP synthase (four protons for one ATP), periplasmatic
   ADP [cytosol] + 4 H+ [periplasm] + phosphate [cytosol] → ATP [cytosol] + H2O [cytosol] + 3 H+ [cytosol]

2. cytochrome oxidase bd (ubiquinol-8: 2 protons), periplasmatic
   2 H+ [cytosol] + 0.5 O2 [cytosol] + Ubiquinol-8 [cytosol] → H2O [cytosol] + 2 H+ [periplasm] + Ubiquinone-8 [cytosol]

3. formate dehydrogenase (quinone-8: 2 protons), periplasmatic
   Formate [cytosol] + 3 H+ [cytosol] + Ubiquinone-8 [cytosol] → CO2 [cytosol] + 2 H+ [periplasm] + Ubiquinol-8 [cytosol]

4. Fe2 NAD oxidoreductase
   2 Fe2+ + H+ + NAD+ ⇌ 2 Fe3+ + NADH  (cytosol)
   Genes: B386_RS0114940

5. bio1
   0.0079397 10-Formyltetrahydrofolate + 0.0079397 2-Demethylmenaquinone 8 + 0.0079397 5-Methyltetrahydrofolate + 0.0079397 acyl carrier protein + 0.0018061 Peptidoglycan polymer (n subunits) + 0.0079397 Adenosylcobalamin + 0.26756 L-alanine + 0.0079397 S-Adenosyl-L-methionine + 0.1934 L-arginine + 0.14833 L-asparagine + 0.14833 L-aspartate + 41.2914 ATP + 0.0079397 calcium(2+) + 0.0079397 Chloride + 0.0085871 cardiolipin (tetraoctadecanoyl, n-C18:0) + 0.0085871 cardiolipin (14-methyl-hexadecanoyl, anteiso-C17) + 0.0085871 cardiolipin (15-methyl-hexadecanoyl, iso-C17) + 0.0079397 CoA + 0.0079397 Co2+ + 0.025039 core oligosaccharide lipid A + 0.026124 CTP + 0.0079397 Cu2+ + 0.056954 L-cysteine + 0.012899 dATP + 0.013974 dCTP + 0.013974 dGTP + DNA replication + 0.012899 dTTP + 0.0079397 FAD + 0.0079397 Fe2+ + 0.0079397 Fe3+ + 0.261 L-glutamine + 0.261 L-glutamate + 0.40933 Glycine + 0.0079397 Reduced glutathione + 0.042403 GTP + 41.257 H+ + 0.081948 L-histidine + 0.27043 L-isoleucine + 0.0079397 potassium + 0.02504 KDO(2)-lipid IV(A) with laurate + 0.34746 L-leucine + 0.3237 L-lysine + 0.1135 L-methionine + 0.0079397 magnesium + 0.0079397 Mn2+ + 0.0079397 Menaquinone 8 + 0.0079397 NAD+ + 0.0079397 NADP+ + 0.0085871 phosphatidylethanolamine (dioctadecanoyl, n-C18:0) + 0.0085871 Phosphatidylethanolamine (14-methyl-hexadecanoyl, anteiso-C17) + 0.0085871 Phosphatidylethanolamine (15-methyl-hexadecanoyl, iso-C17) + 0.0085871 Phosphatidylglycerol (dioctadecanoyl, n-C18:0) + 0.0085871 Phosphatidylglycerol (14-methyl-hexadecanoyl, anteiso-C17) + 0.0085871 Phosphatidylglycerol (15-methyl-hexadecanoyl, iso-C17) + 0.17619 L-phenylalanine + 0.0079397 Protoheme + 0.16103 L-proline + Protein biosynthesis + 0.0079397 Putrescine + 0.0079397 Pyridoxal 5-phosphate + 0.0079397 Ubiquinone-8 + 0.0079397 Riboflavin + RNA transcription + 0.21675 L-serine + 0.0079397 Siroheme + 0.0079397 sulfate + 0.0079397 Spermidine + 0.0079397 5,6,7,8-Tetrahydrofolate + 0.0079397 Thiamine diphosphate + 0.18684 L-threonine + 0.054496 L-tryptophan + 0.11104 L-tyrosine + 0.0018061 Undecaprenyl diphosphate + 0.028225 UTP + 0.30772 L-valine + 0.0079397 Zinc → 0.0072242 Peptidoglycan polymer (n-1 subunits) + 41.257 ADP + 0.0079397 apoprotein + Produced biomass + 0.0079397 Cobinamide + 0.0079397 5,6-Dimethylbenzimidazole + 45.354 H2O + 41.2491 phosphate + 0.18489 Diphosphate  (cytosol)

6. flavin reductase (NAD), EC 1.5.1.36, 1.5.1.41
   H+ + NADH + Riboflavin → NAD+ + Reduced riboflavin  (cytosol)
   Genes: B386_RS0121290

7. frdo, EC 1.18.1.2
   Reduced ferredoxin + NADP+ → Oxidized ferredoxin + H+ + NADPH  (cytosol)
   Genes: B386_RS0111075 or WP_000796306.1

8. hydrogenase (ubiquinone-8: 2 protons), periplasmatic
   Hydrogen [cytosol] + 2 H+ [cytosol] + Ubiquinone-8 [cytosol] → 2 H+ [periplasm] + Ubiquinol-8 [cytosol]

9. NADH dehydrogenase (ubiquinone-8 ), EC 1.6.5.3
   H+ + NADH + Ubiquinone-8 → NAD+ + Ubiquinol-8  (cytosol)
   Genes: WP_000211053.1 or B386_RS0120245

10. NADH dehydrogenase (ubiquinone-8 & 3.5 protons), periplasmatic
   4.5 H+ [cytosol] + NADH [cytosol] + Ubiquinone-8 [cytosol] → 3.5 H+ [periplasm] + NAD+ [cytosol] + Ubiquinol-8 [cytosol]

11. Nitrate reductase (Ubiquinol-8), periplasmatic
   2 H+ [cytosol] + Nitrate [cytosol] + Ubiquinol-8 [cytosol] → H2O [cytosol] + 2 H+ [periplasm] + Nitrite [cytosol] + Ubiquinone-8 [cytosol]

12. nitrite Reductase (NADH), EC 1.7.1.15
   5 H+ + 3 NADH + Nitrite → 2 H2O + 3 NAD+ + Ammonium  (cytosol)
   Genes: 1212554.4.4282_50.peg

13. Nitrite reductase (NADP), EC 1.7.1.4
   5 H+ + 3 NADPH + Nitrite → 2 H2O + 3 NADP+ + Ammonium  (cytosol)
   Genes: 1212554.4.4282_50.peg

14. Cytochrome c nitrite reductase, EC 1.7.2.2
   6 Ferricytochrome c + 2 H2O + Ammonium ⇌ 6 Ferrocytochrome C + 8 H+ + Nitrite  (cytosol)
   Genes: B386_RS0109460

15. Respiratory nitrate reductase, periplasmic (Ubiquinol), periplasmatic
   Nitrate [periplasm] + Ubiquinol-8 [cytosol] → H2O [periplasm] + Nitrite [periplasm] + Ubiquinone-8 [cytosol]

16. Ammonia-forming cytochrome c nitrite reductase, periplasmic (Menaquinol), periplasmatic
   2 H+ [periplasm] + 3 Menaquinol 8 [cytosol] + Nitrite [periplasm] → 2 H2O [periplasm] + 3 Menaquinone 8 [cytosol] + Ammonium [periplasm]

17. Hydrogenase (menaquinone8: 2 protons), periplasmatic
   Hydrogen [cytosol] + 2 H+ [cytosol] + Menaquinone 8 [cytosol] → 2 H+ [periplasm] + Menaquinol 8 [cytosol]

18. Cytochrome oxidase, proton pump (Menaquinol), periplasmatic
   4 H+ [cytosol] + Menaquinol 8 [cytosol] + 0.5 O2 [cytosol] → H2O [cytosol] + 4 H+ [periplasm] + Menaquinone 8 [cytosol]

19. NADH dehydrogenase (menaquinone-8 & 0 protons), EC 1.6.5.3
   H+ + Menaquinone 8 + NADH → Menaquinol 8 + NAD+  (cytosol)
   Genes: WP_000211053.1 or B386_RS0120245

20. cytochrome oxidase bd (menaquinol-8: 2 protons), periplasmatic
   2 H+ [cytosol] + Menaquinol 8 [cytosol] + 0.5 O2 [cytosol] → H2O [cytosol] + 2 H+ [periplasm] + Menaquinone 8 [cytosol]

21. Dimethyl sulfoxide reductase (Menaquinol 8), EC 1.8.5.3
   Dimethyl sulfoxide + Menaquinol 8 → Dimethyl sulfide + H2O + Menaquinone 8  (cytosol)
   Genes: (B386_RS0122370 or B386_RS0109295 or B386_RS0116325) and (B386_RS0122645 or B386_RS0122380 or B386_RS0109305) and (B386_RS0122375 or B386_RS0109300)

22. Dimethyl sulfoxide reductase (Menaquinol), periplasmatic
   Dimethyl sulfoxide [periplasm] + Menaquinol 8 [cytosol] → Dimethyl sulfide [periplasm] + H2O [periplasm] + Menaquinone 8 [cytosol]

23. Nitrate reductase (Menaquinol-8), periplasmatic
   2 H+ [cytosol] + Menaquinol 8 [cytosol] + Nitrate [cytosol] → H2O [cytosol] + 2 H+ [periplasm] + Menaquinone 8 [cytosol] + Nitrite [cytosol]

24. Respiratory nitrate reductase, periplasmic (Menaquinol), periplasmatic
   Menaquinol 8 [cytosol] + Nitrate [periplasm] → H2O [periplasm] + Menaquinone 8 [cytosol] + Nitrite [periplasm]

25. Ammonia-forming cytochrome c nitrite reductase, periplasmic (Ubiquinol), periplasmatic
   2 H+ [periplasm] + Nitrite [periplasm] + 3 Ubiquinol-8 [cytosol] → 2 H2O [periplasm] + Ammonium [periplasm] + 3 Ubiquinone-8 [cytosol]

26. Trimethylamine N-oxide reductase (menaquinol 8), EC 1.6.6.9
   H+ + Menaquinol 8 + Trimethylamine N-oxide → H2O + Menaquinone 8 + trimethylamine  (cytosol)
   Genes: (B386_RS0109295 or B386_RS0122370 or B386_RS0116325) and (B386_RS0122375 or B386_RS0109300) and (B386_RS0122645 or B386_RS0109305 or B386_RS0122380)

27. Trimethylamine N-oxide reductase menaquinol 8 (extracellular) irreversible, periplasmatic
   H+ [periplasm] + Menaquinol 8 [cytosol] + Trimethylamine N-oxide [periplasm] → H2O [periplasm] + Menaquinone 8 [cytosol] + trimethylamine [periplasm]

28. Trimethylamine N-oxide reductase demethylmenaquinol 8 (extracellular), periplasmatic
   2-Demethylmenaquinol 8 [cytosol] + H+ [periplasm] + Trimethylamine N-oxide [periplasm] ⇌ 2-Demethylmenaquinone 8 [cytosol] + H2O [periplasm] + trimethylamine [periplasm]

29. Hydrogenase (Demethylmenaquinone-8: 2 protons), EC 1.12.99.6
   2-Demethylmenaquinone 8 + Hydrogen → 2-Demethylmenaquinol 8  (cytosol)
   Genes: (B386_RS0113825 or B386_RS0106675 or B386_RS0103155) and (B386_RS0113830 or B386_RS0103150 or B386_RS0106660)

30. Dimethyl sulfoxide reductase (Demethylmenaquinol 8), EC 1.8.5.3
   2-Demethylmenaquinol 8 + Dimethyl sulfoxide → 2-Demethylmenaquinone 8 + Dimethyl sulfide + H2O  (cytosol)
   Genes: (B386_RS0109295 or B386_RS0122370 or B386_RS0116325) and (B386_RS0122375 or B386_RS0109300) and (B386_RS0109305 or B386_RS0122380 or B386_RS0122645)

31. NADH dehydrogenase (demethylmenaquinone-8 & 0 protons), EC 1.6.5.3
   2-Demethylmenaquinone 8 + H+ + NADH → 2-Demethylmenaquinol 8 + NAD+  (cytosol)
   Genes: B386_RS0120245 or WP_000211053.1

32. Dimethyl sulfoxide reductase (2-demethylmenaquinone), periplasmatic
   2-Demethylmenaquinol 8 [cytosol] + Dimethyl sulfoxide [periplasm] → 2-Demethylmenaquinone 8 [cytosol] + Dimethyl sulfide [periplasm] + H2O [periplasm]

33. Trimethylamine N-oxide reductase (demethylmenaquinol 8), EC 1.6.6.9
   2-Demethylmenaquinol 8 + H+ + Trimethylamine N-oxide → 2-Demethylmenaquinone 8 + H2O + trimethylamine  (cytosol)
   Genes: (B386_RS0116325 or B386_RS0122370 or B386_RS0109295) and (B386_RS0109300 or B386_RS0122375) and (B386_RS0109305 or B386_RS0122380 or B386_RS0122645)

34. sn-glycerol 3-phosphate:quinone oxidoreductase
   Glycerol 3-phosphate + Chinone ⇌ Dihydroxyacetone phosphate + Hydroquinone  (cytosol)
   Genes: WP_000448177.1

Genes: B386_RS0122370, B386_RS0109295, B386_RS0116325, B386_RS0122645, B386_RS0122380, B386_RS0109305, B386_RS0122375, B386_RS0109300, B386_RS0114940, B386_RS0121290, B386_RS0111075, WP_000796306.1, B386_RS0113825, B386_RS0106675, B386_RS0103155, B386_RS0113830, B386_RS0103150, B386_RS0106660, WP_000211053.1, B386_RS0120245, 1212554.4.4282_50.peg, B386_RS0109460, WP_000448177.1